Pathway: Methane metabolism - Escherichia coli O111:H- 11128 (EHEC)
KEGG pathway eoi00680
Organism: Escherichia coli O111:H- 11128 (EHEC) (Prokaryotes > Bacteria > Enterobacteria > Escherichia)
Genes are placed on KEGG's reference pathway by orthology. The organism may not use every step.
Class: Metabolism > Energy metabolism

Methane is metabolized principally by methanotrophs and methanogens in the global carbon cycle. Methanotrophs consume methane as the only source of carbon, while methanogens produce methane as a metabolic byproduct. Methylotrophs, which are microorganisms that can obtain energy for growth by oxidizing one-carbon compounds, such as methanol and methane, are situated between methanotrophs and methanogens. Methanogens can obtain energy for growth by converting a limited number of substrates to methane under anaerobic conditions. Three types of methanogenic pathways are known: CO2 to methane, methanol to methane, and acetate to methane. Methanogens use 2-mercaptoethanesulfonate (CoM; coenzyme M) as the terminal methyl carrier in methanogenesis and have four enzymes for CoM biosynthesis. Coenzyme B-Coenzyme M heterodisulfide reductase (Hdr), requiring for the final reaction steps of methanogenic pathway, is divided into two types: cytoplasmic HdrABC in most methanogens and membrane-bound HdrED in Methanosarcina species. In methanotrophs and methyltrophs methane is oxidized to form formaldehyde, which is at the diverging point for further oxidation to CO2 for energy source and assimilation for biosynthesis. There are three pathways that convert formaldehyde to C2 or C3 compounds: serine pathway, ribulose monophosphate pathway, and xylulose monophosphate pathway. The first two pathways are found in prokaryotes and the third is found in yeast. As a special case of methylotrophs, various amines can be used as carbon sources in trimethylamine metabolism.

Serine biosynthesis, glycerate-3P => serine (module M00020, complete in this genome):
1. 3-Phospho-D-glycerate => 3-Phosphonooxypyruvate. 3-Phospho-D-glycerate + NAD+ <=> 3-Phosphonooxypyruvate + NADH + H+ (R01513, EC 1.1.1.95). Catalysed by D-3-phosphoglycerate dehydrogenase / 2-oxoglutarate reductase: serA (ECO111_3650), ECO111_3539.
2. 3-Phosphonooxypyruvate => O-Phospho-L-serine. O-Phospho-L-serine + 2-Oxoglutarate <=> 3-Phosphonooxypyruvate + L-Glutamate (R04173, EC 2.6.1.52). Catalysed by phosphoserine aminotransferase: serC (ECO111_0975).
3. O-Phospho-L-serine => L-Serine. O-Phospho-L-serine + H2O <=> L-Serine + Orthophosphate (R00582, EC 3.1.3.3). Catalysed by phosphoserine phosphatase: serB (ECO111_5249).

Formaldehyde assimilation, xylulose monophosphate pathway (module M00344, partly present):
1. Formaldehyde => Glycerone. Reaction R01440. No gene is listed for this step.
2. Glycerone => Glycerone phosphate. Reaction R01011. No gene is listed for this step.
3. Glycerone phosphate <=> D-Fructose 1,6-bisphosphate. D-Fructose 1,6-bisphosphate <=> Glycerone phosphate + D-Glyceraldehyde 3-phosphate (R01068, EC 4.1.2.13). Catalysed by fructose-bisphosphate aldolase, class II: fbaA (ECO111_3661); fructose-bisphosphate aldolase, class I: fbaB (ECO111_2813).
4. D-Fructose 1,6-bisphosphate => D-Fructose 6-phosphate. D-Fructose 1,6-bisphosphate + H2O <=> D-Fructose 6-phosphate + Orthophosphate (R00762, EC 3.1.3.11). Catalysed by fructose-1,6-bisphosphatase II: glpX (ECO111_4748), yggF (ECO111_3671); fructose-1,6-bisphosphatase I: fbp (ECO111_5117).

Further reactions:
  Glycine => L-Serine. 5,10-Methylenetetrahydrofolate + Glycine + H2O <=> Tetrahydrofolate + L-Serine (R00945, EC 2.1.2.1). Catalysed by glycine hydroxymethyltransferase: glyA (ECO111_3277).
  2-Phospho-D-glycerate <=> Phosphoenolpyruvate. 2-Phospho-D-glycerate <=> Phosphoenolpyruvate + H2O (R00658, EC 4.2.1.11). Catalysed by enolase 1/2/3: eno (ECO111_3503).
  Phosphoenolpyruvate => Oxaloacetate. Orthophosphate + Oxaloacetate <=> H2O + Phosphoenolpyruvate + CO2 (R00345, EC 4.1.1.31). Catalysed by phosphoenolpyruvate carboxylase: ppc (ECO111_4781).
  Oxaloacetate => (S)-Malate. (S)-Malate + NAD+ <=> Oxaloacetate + NADH + H+ (R00342, EC 1.1.1.37). Catalysed by malate dehydrogenase: mdh (ECO111_4056).
  Acetate <=> Acetyl phosphate. ATP + Acetate <=> ADP + Acetyl phosphate (R00315, EC 2.7.2.1). Catalysed by acetate kinase: ackA (ECO111_3044).
  Acetyl phosphate <=> Acetyl-CoA. Acetyl-CoA + Orthophosphate <=> CoA + Acetyl phosphate (R00230, EC 2.3.1.8). Catalysed by phosphate acetyltransferase: pta (ECO111_3045).
  Acetate <=> Acetyl-CoA. ATP + Acetate + CoA <=> AMP + Diphosphate + Acetyl-CoA (R00235, EC 6.2.1.1). Catalysed by acetyl-CoA synthetase: acs (ECO111_4945).
  (2R)-3-Sulfolactate => 3-Sulfopyruvate. (2R)-3-Sulfolactate + NAD+ <=> 3-Sulfopyruvate + NADH + H+ (R07136, EC 1.1.1.37). Catalysed by malate dehydrogenase: mdh.
  D-Fructose 6-phosphate => D-Fructose 1,6-bisphosphate. ATP + D-Fructose 6-phosphate <=> ADP + D-Fructose 1,6-bisphosphate (R00756, EC 2.7.1.11). Catalysed by 6-phosphofructokinase 1: pfkA (ECO111_4739); 6-phosphofructokinase 2: pfkB (ECO111_2233).
  L-Serine => 5,10-Methylenetetrahydromethanopterin. L-Serine + 5,6,7,8-Tetrahydromethanopterin <=> 5,10-Methylenetetrahydromethanopterin + Glycine + H2O (R09099, EC 2.1.2.1). Catalysed by glycine hydroxymethyltransferase: glyA.
  2-Phospho-D-glycerate <=> 3-Phospho-D-glycerate (R01518, EC 5.4.2.11, 5.4.2.12). Catalysed by 2,3-bisphosphoglycerate-dependent phosphoglycerate mutase: gpmA (ECO111_0765); 2,3-bisphosphoglycerate-independent phosphoglycerate mutase: gpmI (ECO111_4437); 2,3-bisphosphoglycerate-dependent phosphoglycerate mutase: ytjC (ECO111_5256).
  Formate => CO2. Formate + NAD+ <=> H+ + CO2 + NADH (R00519, EC 1.17.1.9). Catalysed by formate dehydrogenase major subunit: fdoG (ECO111_4717); formate dehydrogenase iron-sulfur subunit: fdoH (ECO111_4716); formate dehydrogenase subunit gamma: fdoI (ECO111_4715).
  CO2 => Formate. CO2 + Hydrogen <=> Formate (R12754, EC 1.17.98.5). Catalysed by formate dehydrogenase (hydrogenase) / hydrogen-dependent carbon dioxide reductase: fdhF (ECO111_4955).
  Pyruvate => Phosphoenolpyruvate. ATP + Pyruvate + H2O <=> AMP + Phosphoenolpyruvate + Orthophosphate (R00199, EC 2.7.9.2). Catalysed by pyruvate, water dikinase: pps (ECO111_2172).
  S-(Hydroxymethyl)glutathione => S-Formylglutathione. S-(Hydroxymethyl)glutathione + NAD+ <=> S-Formylglutathione + NADH + H+ (R06983, EC 1.1.1.284). Catalysed by S-(hydroxymethyl)glutathione dehydrogenase / alcohol dehydrogenase: frmA (ECO111_0392).
  S-Formylglutathione => Formate. S-Formylglutathione + H2O <=> Formate + Glutathione (R00527, EC 3.1.2.12). Catalysed by S-formylglutathione hydrolase: yeiG (ECO111_2871), frmB (ECO111_0391).
  Trimethylamine N-oxide => Trimethylamine. Trimethylamine + 2 Ferricytochrome c + H2O <=> Trimethylamine N-oxide + 2 Ferrocytochrome c + 2 H+ (R02560, EC 1.7.2.3). Catalysed by trimethylamine-N-oxide reductase (cytochrome c): torA (ECO111_1108); trimethylamine-N-oxide reductase (cytochrome c): torZ (ECO111_2458).

Other genes on the map:
  torC (ECO111_1107): trimethylamine N-oxide reductase I, cytochrome c-type subunit [K03532]
  torD (ECO111_1109): chaperone [K03533]
  torY (ECO111_2459): TMAO reductase III (TorYZ), cytochrome c-type subunit TorY [K07821]

Modules complete in this genome:
  Serine biosynthesis, glycerate-3P => serine (M00020)
